One subsystem of AGORA2 Campylobacter jejuni subsp jejuni LMG 23218, a genome-scale metabolic model of Campylobacter jejuni subsp jejuni LMG 23218, version 2.01: 125 reactions and 109 genes.

1. Demand for ATP, Cytosolic
   ATP + Water -> ADP + proton + hydrogenphosphate  (cytosol)
   MetaNetX MNXR892

2. DNA replication
   -> DNA replication  (cytosol)
   Genes: (CJE102_RS06815 or WP_002871770.1) and (CJE102_RS04585 or WP_002858822.1) and unknown gene and CJE102_RS07575 and unknown genes and (WP_002867521.1 or CJE102_RS04860) and (WP_002871885.1 or CJE102_RS03030 or CJE102_RS05095) and unknown genes and WP_002851175.1 and (WP_002865738.1 or CJE102_RS05990 or WP_002779629.1 or CJE102_RS06605) and CJE102_RS04580 and unknown genes and CJE102_RS02330 and CJE102_RS01985 and unknown genes and (WP_002868990.1 or CJE102_RS04575) and CJE102_RS04295

3. Protein biosynthesis
   -> Protein biosynthesis  (cytosol)
   Genes: CJE102_RS05430 and CJE102_RS04760 and CJE102_RS04820 and CJE102_RS04800 and CJE102_RS08145 and CJE102_RS08405 and CJE102_RS04530 and CJE102_RS07660 and CJE102_RS08400 and CJE102_RS00555 and unknown gene and CJE102_RS06610 and CJE102_RS04790 and CJE102_RS08430 and CJE102_RS06510 and CJE102_RS01325 and CJE102_RS08330 and CJE102_RS00980 and CJE102_RS07105 and CJE102_RS04785 and CJE102_RS01580 and CJE102_RS00360 and CJE102_RS06600 and CJE102_RS04805 and CJE102_RS06110 and CJE102_RS00240 and CJE102_RS04810 and CJE102_RS01760 and CJE102_RS04825 and CJE102_RS08395 and CJE102_RS04780 and CJE102_RS02360 and CJE102_RS07295 and CJE102_RS04750 and (WP_002851521.1 or CJE102_RS05310) and CJE102_RS00225 and CJE102_RS05435 and CJE102_RS04845 and CJE102_RS08235 and CJE102_RS00230 and (WP_002851657.1 or CJE102_RS04515) and CJE102_RS01330 and CJE102_RS06350 and CJE102_RS02645 and CJE102_RS04770 and CJE102_RS04775 and CJE102_RS07960 and CJE102_RS02365 and CJE102_RS00660 and CJE102_RS00220 and CJE102_RS04815 and CJE102_RS06660 and CJE102_RS08555 and CJE102_RS04275 and CJE102_RS03435 and CJE102_RS04765 and CJE102_RS05910 and CJE102_RS06650 and CJE102_RS08325 and unknown gene and CJE102_RS04835 and CJE102_RS05775 and CJE102_RS05915 and CJE102_RS00215 and CJE102_RS04535 and CJE102_RS01745 and CJE102_RS01440 and CJE102_RS04830 and CJE102_RS04255 and CJE102_RS07695 and CJE102_RS04795 and CJE102_RS04840 and CJE102_RS04755 and CJE102_RS07770 and CJE102_RS04225 and unknown gene and CJE102_RS02460

4. RNA transcription
   -> RNA transcription  (cytosol)
   Genes: CJE102_RS04270 and CJE102_RS08505 and unknown genes and (WP_002852997.1 or CJE102_RS06950) and CJE102_RS05110 and unknown gene and CJE102_RS01510 and CJE102_RS08390 and CJE102_RS08130 and CJE102_RS08385 and CJE102_RS00235 and (CJE102_RS07110 or WP_002853349.1)

Boundary reactions, cytosol, leaves the system: 4-Hydroxy-benzyl alcohol; 5-deoxyribose; 5-Methylthio-D-ribose; S-Adenosyl-4-methylthio-2-oxobutanoate; Sodium; Biotin; 5-Deoxyadenosine; [ThiS protein].

Boundary reactions, cytosol, both ways: 4,5-dihydroxy-2,3-pentanedione; Produced biomass; Sulfur; Thiocarboxy-[ThiS protein].

Boundary reactions, extracellular space, both ways: 2-Demethylmenaquinone 8; 7-Aminoclonazepam; chenodeoxycholate; Acetate; Adenine; 2-Oxoglutarate; L-alanyl-L-aspartate; L-alanyl-L-glutamine; L-alanyl-L-glutamate; L-alanylglycine; L-alanyl-L-histidine; L-alanyl-L-leucine; L-alanyl-L-threonine; 7-Amino Nitrozepam; L-asparagine; arsenite; arsenate; L-aspartate; benzoate; Benzamide; calcium(2+); Cadmium; L-cysteinylglycine; Chloramphenicol; Cholate; Citrate; Chloride; Carbon dioxide; Co2+; Cu2+; L-cysteine; Clonazepam; deoxycholic acid; laurate; glycochenodeoxycholate; Dimethyl sulfide; Dimethyl sulfoxide; Fe2+; Fe3+; Fumarate; D-Galactose; glycolaldehyde; glycocholate; D-glucose; L-glutamate; Glycine; Glycyl-L-asparagine; Glycyl-L-aspartate; Gly-Cys; Glycyl-L-glutamine; Glycyl-L-glutamate; Glycylleucine; Glycyl-L-methionine; Glycylphenylalanine; Glycylproline; Glycyl-L-tyrosine; proton; Water; Hg2+; L-isoleucine; potassium; D-lactate; L-lactate; L-leucine; L-malate; methanol; D-Methionine; L-methionine; L-methionyl-L-alanine; L-methionine-R-sulfoxide; L-Methionine Sulfoxide; magnesium; Mn2+; Menaquinone 8; Sodium; Nicotinate; Nicotinamide; Nitrosochloramphenicol; Ammonium; NMN; Nitrite; Nitrate; Nitrazepam, Benzalin, Neozepam; O2; oxalate(2-); Lead; p-Cresol; Protoheme; hydrogenphosphate; Pimelate; (R)-Pantothenate; Diphosphate; L-proline; Pyruvate; Riboflavin; L-serine; sulfate; Spermidine; Succinate; Taurine; taurocholate; taurochenodeoxycholate; Taurodeoxycholic acid; Thiamin; trimethylamine; Trimethylamine N-oxide; tetradecanoate (n-C14:0); L-valine; Zinc.

Subsystem: Exchange/demand reaction